Pyrimidine catabolism in Bacteroides clarus YIT 12056
Subsystem of AGORA 1.03 Bacteroides clarus YIT 12056, a genome-scale metabolic model of Bacteroides clarus YIT 12056. It holds 12 reactions and 11 genes.

1. DCMP Deaminase (DCMPDA), EC 3.5.4.12
   dCMP + H2O + H+ ⇌ dUMP + Ammonium  (cytosol)
   Genes: g.3280.peg.1723

2. 5-Nucleotidase (dUMP) (NTD1), EC 3.1.3.5, 3.1.3.89
   dUMP + H2O → Deoxyuridine + phosphate  (cytosol)
   Genes: (g.3280.peg.1033 or g.3280.peg.1730 or g.3280.peg.2370) or g.3280.peg.1972

3. dCTP aminohydrolase (dUMP-forming) (DCTPAH)
   dCTP + 2 H2O → dUMP + Ammonium + Diphosphate  (cytosol)
   Genes: g.3280.peg.981

4. Dihydropyrimidinase (5, 6-Dihydrouracil) (DHPM1), EC 3.5.2.2
   5,6-dihydrouracil + H2O → N-carbamoyl-beta-alaninate + H+  (cytosol)
   Genes: g.3280.peg.1611 or g.3280.peg.2931

5. Dihydropyrimidinase (Dihydrothymine) (DHPM2), EC 3.5.2.2
   5,6-dihydrothymine + H2O → 3-Ureidoisobutyrate + H+  (cytosol)
   Genes: g.3280.peg.2931 or g.3280.peg.1611

6. DUTP Diphosphatase (DUTPDP), EC 3.6.1.-, 3.6.1.23, 3.6.1.9
   dUTP + H2O → dUMP + H+ + Diphosphate  (cytosol)
   Genes: g.3280.peg.708 or g.3280.peg.870

7. 5-Nucleotidase (UMP) (NTD2), EC 3.1.3.5
   H2O + UMP → phosphate + Uridine  (cytosol)
   Genes: g.3280.peg.1033 or g.3280.peg.2370 or g.3280.peg.1730

8. 5-Nucleotidase (dCMP) (NTD3), EC 3.1.3.5, 3.1.3.89
   dCMP + H2O → Deoxycytidine + phosphate  (cytosol)
   Genes: g.3280.peg.1033 or g.3280.peg.1730 or g.3280.peg.2370

9. Deoxycytidine Deaminase (DCYTD), EC 3.5.4.5
   Deoxycytidine + H2O + H+ → Deoxyuridine + Ammonium  (cytosol)
   Genes: g.3280.peg.981 or g.3280.peg.752

10. 5-Nucleotidase (CMP) (NTD4), EC 3.1.3.5, 3.1.3.91
   CMP + H2O → Cytidine + phosphate  (cytosol)
   Genes: g.3280.peg.1033 or g.3280.peg.2370 or g.3280.peg.1730

11. Cytidine Deaminase (CYTD), EC 3.5.4.5
   Cytidine + H2O + H+ → Ammonium + Uridine  (cytosol)
   Genes: g.3280.peg.981 or g.3280.peg.752

12. 5-Nucleotidase (dTMP) (NTD5), EC 3.1.3.35, 3.1.3.5, 3.1.3.89
   dTMP + H2O → phosphate + Thymidine  (cytosol)
   Genes: g.3280.peg.1033 or g.3280.peg.1730 or g.3280.peg.2370

Genes: g.3280.peg.981, g.3280.peg.752, g.3280.peg.1723, g.3280.peg.1611, g.3280.peg.2931, g.3280.peg.708, g.3280.peg.870, g.3280.peg.1033, g.3280.peg.1730, g.3280.peg.2370, g.3280.peg.1972